# Cardiolipin Biosynthesis CL(i-12:0/i-20:0/21:0/a-25:0) (PW500312)

Organism: Homo sapiens
Category: Metabolic

## Reactions among these elements
1. Dihydroxyacetone phosphate + NADH => Glycerol 3-phosphate + NAD; catalysed by Glycerol-3-phosphate dehydrogenase [NAD(+)], cytoplasmic (GPD1)
2. Isododecanoyl-CoA + Glycerol 3-phosphate => Coenzyme A + LysoPA(i-12:0/0:0); catalysed by Glycerol-3-phosphate acyltransferase (GPAM)
3. LysoPA(i-12:0/0:0) + Isoeicosanoyl-CoA => PA(i-12:0/i-20:0) + Coenzyme A; catalysed by 1-Acyl-sn-glycerol-3-phosphate acyltransferase epsilon (AGPAT5)
4. Cytidine triphosphate + PA(i-12:0/i-20:0) => Pyrophosphate + CDP-DG(i-12:0/i-20:0); catalysed by Phosphatidate cytidylyltransferase 2 (CDS2)
5. CDP-DG(i-12:0/i-20:0) + Glycerol 3-phosphate => PGP(i-12:0/i-20:0) + Cytidine monophosphate; catalysed by CDP-diacylglycerol--glycerol-3-phosphate 3-phosphatidyltransferase, mitochondrial (PGS1)

## Proteins
Glycerol-3-phosphate dehydrogenase [NAD(+)], cytoplasmic (GPD1, P21695); 1-Acyl-sn-glycerol-3-phosphate acyltransferase epsilon (AGPAT5, Q9NUQ2); Phosphatidate cytidylyltransferase 2 (CDS2, O95674); CDP-diacylglycerol--glycerol-3-phosphate 3-phosphatidyltransferase, mitochondrial (PGS1, Q32NB8); Phosphatidylglycerophosphatase and protein-tyrosine phosphatase 1 (PTPMT1, Q8WUK0); Cardiolipin synthase (CRLS1, Q9UJA2); Glycerol-3-phosphate acyltransferase

## Genes in the diagram
GPAM

## Metabolites
CDP-DG(i-12:0/i-20:0); Coenzyme A; Cytidine monophosphate; Cytidine triphosphate; Dihydroxyacetone phosphate; Glycerol 3-phosphate; Hydrogen Ion; Isododecanoyl-CoA; Isoeicosanoyl-CoA; LysoPA(i-12:0/0:0); NAD; NADH; PA(i-12:0/i-20:0); PG(16:0/16:0); PGP(i-12:0/i-20:0); Phosphate; Pyrophosphate; Water

## Summary
Cardiolipin (CL) is an important component of the inner mitochondrial membrane where it constitutes about 20% of the total lipid composition. It is essential for the optimal function of numerous enzymes that are involved in mitochondrial energy metabolism (Wikipedia). Cardiolipin biosynthesis occurs mainly in the mitochondria, but there also exists an alternative synthesis route for CDP-diacylglycerol that takes place in the endoplasmic reticulum. This second route may supplement this pathway. All membrane-localized enzymes are coloured dark green in the image. First, dihydroxyacetone phosphate (or glycerone phosphate) from glycolysis is used by the cytosolic enzyme glycerol-3-phosphate dehydrogenase [NAD(+)] to synthesize sn-glycerol 3-phosphate. Second, the mitochondrial outer membrane enzyme glycerol-3-phosphate acyltransferase esterifies an acyl-group to the sn-1 position of sn-glycerol 3-phosphate to form 1-acyl-sn-glycerol 3-phosphate (lysophosphatidic acid or LPA). Third, the enzyme 1-acyl-sn-glycerol-3-phosphate acyltransferase converts LPA into phosphatidic acid (PA or 1,2-diacyl-sn-glycerol 3-phosphate) by esterifying an acyl-group to the sn-2 position of the glycerol backbone. PA is then transferred to the inner mitochondrial membrane to continue cardiolipin synthesis. Fourth, magnesium-dependent phosphatidate cytidylyltransferase catalyzes the conversion of PA into CDP-diacylglycerol. Fifth, CDP-diacylglycerol--glycerol-3-phosphate 3-phosphatidyltransferase synthesizes phosphatidylglycerophosphate (PGP). Sixth, phosphatidylglycerophosphatase and protein-tyrosine phosphatase dephosphorylates PGP to form phosphatidylglycerol (PG). Last, cardiolipin synthase catalyzes the synthesis of cardiolipin by transferring a phosphatidyl group from a second CDP-diacylglycerol to PG. It requires a divalent metal cation cofactor.

## References
PMID 16678169, PMID 21173190, PMID 22409430